# Cardiolipin Biosynthesis CL(10:0/i-24:0/25:0/25:0) (SMP0182412)

Organism: Homo sapiens
Category: Metabolite Pathway / Metabolic

## Summary
Cardiolipin (CL) is an important component of the inner mitochondrial membrane where it constitutes about 20% of the total lipid composition. It is essential for the optimal function of numerous enzymes that are involved in mitochondrial energy metabolism (Wikipedia). Cardiolipin biosynthesis occurs mainly in the mitochondria, but there also exists an alternative synthesis route for CDP-diacylglycerol that takes place in the endoplasmic reticulum. This second route may supplement this pathway. All membrane-localized enzymes are coloured dark green in the image. First, dihydroxyacetone phosphate (or glycerone phosphate) from glycolysis is used by the cytosolic enzyme glycerol-3-phosphate dehydrogenase [NAD(+)] to synthesize sn-glycerol 3-phosphate. Second, the mitochondrial outer membrane enzyme glycerol-3-phosphate acyltransferase esterifies an acyl-group to the sn-1 position of sn-glycerol 3-phosphate to form 1-acyl-sn-glycerol 3-phosphate (lysophosphatidic acid or LPA). Third, the enzyme 1-acyl-sn-glycerol-3-phosphate acyltransferase converts LPA into phosphatidic acid (PA or 1,2-diacyl-sn-glycerol 3-phosphate) by esterifying an acyl-group to the sn-2 position of the glycerol backbone. PA is then transferred to the inner mitochondrial membrane to continue cardiolipin synthesis. Fourth, magnesium-dependent phosphatidate cytidylyltransferase catalyzes the conversion of PA into CDP-diacylglycerol. Fifth, CDP-diacylglycerol--glycerol-3-phosphate 3-phosphatidyltransferase synthesizes phosphatidylglycerophosphate (PGP). Sixth, phosphatidylglycerophosphatase and protein-tyrosine phosphatase dephosphorylates PGP to form phosphatidylglycerol (PG). Last, cardiolipin synthase catalyzes the synthesis of cardiolipin by transferring a phosphatidyl group from a second CDP-diacylglycerol to PG. It requires a divalent metal cation cofactor.

## Proteins
Glycerol-3-phosphate dehydrogenase [NAD(+)], cytoplasmic (GPD1, P21695); 1-Acyl-sn-glycerol-3-phosphate acyltransferase epsilon (AGPAT5, Q9NUQ2); Phosphatidate cytidylyltransferase 2 (CDS2, O95674); CDP-diacylglycerol--glycerol-3-phosphate 3-phosphatidyltransferase, mitochondrial (PGS1, Q32NB8); Phosphatidylglycerophosphatase and protein-tyrosine phosphatase 1 (PTPMT1, Q8WUK0); Cardiolipin synthase (CRLS1, Q9UJA2)

## Metabolites
CDP-DG(25:0/25:0); Cytidine monophosphate; Cytidine triphosphate; Decanoyl-CoA; Dihydroxyacetone phosphate; Glycerol 3-phosphate; Isotetracosanoyl-CoA; LysoPA(10:0/0:0); NAD; NADH; PA(10:0/i-24:0); PG(16:0/16:0)

## Reactions among these elements
1. Dihydroxyacetone phosphate + NADH => Glycerol 3-phosphate + NAD; enzyme: Glycerol-3-phosphate dehydrogenase [NAD(+)], cytoplasmic (GPD1)
2. Decanoyl-CoA + Glycerol 3-phosphate => Coenzyme A + LysoPA(10:0/0:0); enzyme: Glycerol-3-phosphate acyltransferase (GPAM), glycerol-3-phosphate acyltransferase
3. LysoPA(10:0/0:0) + Isotetracosanoyl-CoA => Coenzyme A + PA(10:0/i-24:0); enzyme: 1-Acyl-sn-glycerol-3-phosphate acyltransferase epsilon

## References
PMID 16678169, PMID 21173190, PMID 22409430, PMID 18238778, PMID 16460752, PMID 24549054, PMID 7772607, PMID 14702039, PMID 17974005